One subsystem of AGORA 1.03 Citrobacter youngae ATCC 29220, a genome-scale metabolic model of Citrobacter youngae ATCC 29220: 22 reactions and 17 genes.

1. L-aspartate oxidase, EC 1.4.3.16, 1.4.3.2
   L-aspartate(1-) + H2O + O2 => Hydrogen peroxide + Ammonium + Oxaloacetate  (cytosol)
   Genes: 500640.5.peg.2838

2. L-aspartate oxidase, EC 1.5.99
   L-aspartate(1-) + Fumarate => H+ + Iminoaspartate + Succinate  (cytosol)

3. quinolinate synthase, EC 2.5.1.72
   Dihydroxyacetone phosphate + Iminoaspartate => 2 H2O + phosphate + quinolinate(2-)  (cytosol)
   Genes: 500640.5.peg.3250

4. Nicotinate-Nucleotide Diphosphorylase (Carboxylating), EC 2.4.2.19
   2 H+ + 5-Phospho-alpha-D-ribose 1-diphosphate + quinolinate(2-) => CO2 + Nicotinate D-ribonucleotide + Diphosphate  (cytosol)
   Genes: 500640.5.peg.908

5. Nicotinate-Nucleotide Adenylyltransferase, EC 2.7.7.1, 2.7.7.18
   ATP + H+ + Nicotinate D-ribonucleotide => Deamino-NAD+ + Diphosphate  (cytosol)
   Genes: 500640.5.peg.3157

6. NAD synthase (nh3), EC 6.3.1.5, 6.3.5.1
   ATP + Deamino-NAD+ + Ammonium => AMP + H+ + NAD+ + Diphosphate  (cytosol)
   Genes: 500640.5.peg.1299

7. NAD Synthase (Glutamine-Hydrolysing), EC 6.3.5.1
   ATP + Deamino-NAD+ + L-glutamine + H2O => AMP + L-glutamate(1-) + H+ + NAD+ + Diphosphate  (cytosol)

8. Nicotinate-nucleotide dimethylbenzimidazole phosphoribosyltransferase, EC 2.4.2.21
   5,6-Dimethylbenzimidazole + Nicotinate D-ribonucleotide => N1-(5-Phospho-alpha-D-ribosyl)-5,6-dimethylbenzimidazole + H+ + Nicotinate  (cytosol)
   Genes: 500640.5.peg.2093

9. NAPRTase, EC 2.4.2.11
   H+ + Nicotinate + 5-Phospho-alpha-D-ribose 1-diphosphate => Nicotinate D-ribonucleotide + Diphosphate  (cytosol)
   Genes: 500640.5.peg.3433

10. Nicotinate D-Ribonucleotide Phosphohydrolase, EC 3.1.3.-, 3.1.3.5
   H2O + Nicotinate D-ribonucleotide => Nicotinate D-ribonucleoside + phosphate  (cytosol)
   Genes: 500640.5.peg.3017 or 500640.5.peg.4604

11. nucleotide phosphatase, EC 2.4.2.1
   H+ + Nicotinate + alpha-D-Ribose 1-phosphate <=> Nicotinate D-ribonucleoside + phosphate  (cytosol)
   Genes: 500640.5.peg.786

12. L-aspartate oxidase, EC 1.4.3.16
   L-aspartate(1-) + O2 => Hydrogen peroxide + H+ + Iminoaspartate  (cytosol)
   Genes: 500640.5.peg.2838

13. L-aspartate oxidase
   L-aspartate(1-) + FMN => Reduced FMN + H+ + Iminoaspartate  (cytosol)
   Genes: 500640.5.peg.2838

14. NAD Kinase, EC 2.7.1.23
   ATP + NAD+ => ADP + H+ + NADP+  (cytosol)
   Genes: 500640.5.peg.3959

15. NAD kinase (dTTP), EC 2.7.1.23
   dTTP + NAD+ => dTDP + H+ + NADP+  (cytosol)
   Genes: 500640.5.peg.3959

16. NAD(P) transhydrogenase (B-specific)
   NAD+ + NADPH <=> NADH + NADP+  (cytosol)
   Genes: (500640.5.peg.1497 and 500640.5.peg.1498) or 500640.5.peg.4590

17. NAD(P) transhydrogenase, EC 1.6.1.1
   2 H+ [extracellular space] + NADH [cytosol] + NADP+ [cytosol] => 2 H+ [cytosol] + NAD+ [cytosol] + NADPH [cytosol]
   Genes: (500640.5.peg.1497 and 500640.5.peg.1498) or 500640.5.peg.4590

18. nicotinamide-nucleotide adenylyltransferase, EC 2.7.7.1, 2.7.7.18
   ATP + H+ + NMN => NAD+ + Diphosphate  (cytosol)
   Genes: 500640.5.peg.791

19. NMN phosphatase
   ADP + H+ + NMN => ATP + N-Ribosylnicotinamide  (cytosol)
   Genes: 500640.5.peg.791

20. Purine-Nucleoside Phosphorylase, EC 2.4.2, 2.4.2.1
   phosphate + N-Ribosylnicotinamide <=> H+ + Nicotinamide + alpha-D-Ribose 1-phosphate  (cytosol)
   Genes: 500640.5.peg.786

21. Nicotinamide Ribotide (NMN) Synthetase, EC 2.4.2.12
   H+ + Nicotinamide + 5-Phospho-alpha-D-ribose 1-diphosphate => NMN + Diphosphate  (cytosol)
   Genes: 500640.5.peg.412

22. nicotinamidase, EC 3.5.1.19
   H2O + Nicotinamide => Nicotinate + Ammonium  (cytosol)
   Genes: 500640.5.peg.1270

Genes: 500640.5.peg.2838, 500640.5.peg.3959, 500640.5.peg.1299, 500640.5.peg.3433, 500640.5.peg.791, 500640.5.peg.412, 500640.5.peg.1270, 500640.5.peg.3157, 500640.5.peg.2093, 500640.5.peg.908, 500640.5.peg.786, 500640.5.peg.3017, 500640.5.peg.4604, 500640.5.peg.3250, 500640.5.peg.1497, 500640.5.peg.1498, 500640.5.peg.4590

Subsystem: NAD metabolism